One subsystem of Oscillatoria-nigro-viridis (paromita98/RECONSTRUCTION-OF-GENOME-SCALE-METABOLIC-MODEL), a genome-scale metabolic model of an organism or community that the file does not name: 14 reactions and 2 genes.

reaction | equation | compartment | EC | gene rule | PMID
UDPglucose 4-epimerase | UDP-glucose <=> UDP-galactose | cytosol | 5.1.3.2 | NC_019729_1_4256168_4257133 | -
UDPglucose:alpha-D-galactose-1-phosphate uridylyltransferase | UDP-glucose + D-Galactose 1-phosphate <=> Glucose-1-phosphate + UDP-galactose | cytosol | 2.7.7.12 | - | -
alpha-D-Glucose 1-phosphate 1,6-phosphomutase | Glucose-1-phosphate <=> D-glucose-6-phosphate | cytosol | 5.4.2.2, 2.7.5.1 | - | -
alpha-D-glucose 1,6-phosphomutase | Glucose-1-phosphate <=> beta-D-Glucose 6-phosphate | cytosol | 5.4.2.2, 2.7.5.1 | - | -
UDP-N-acetyl-D-glucosamine 4-epimerase | UDP-N-acetylglucosamine <=> UDP-N-acetyl-D-galactosamine | cytosol | 5.1.3.2 | NC_019729_1_4256168_4257133 | -
D-Ribose 1,5-phosphomutase | Ribose 1-phosphate <=> ribose-5-phosphate | cytosol | 5.4.2.2, 2.7.5.1 | - | -
D-glucose 1-epimerase | D-Glucose <=> beta-D-Glucose | cytosol | 5.1.3.3 | - | -
dTDPglucose 4-epimerase | dTDPglucose <=> dTDP-galactose | cytosol | 5.1.3.2 | NC_019729_1_4256168_4257133 | -
alpha-D-Hexose 1-phosphate 1,6-phosphomutase | alpha-D-Hexose 1-phosphate <=> alpha-D-Hexose 6-phosphate | cytosol | 5.4.2.2, 2.7.5.1 | - | -
aldose-1-epimerase | beta D-Galactose <=> Galactose | cytosol | 5.1.3.3 | - | -
ATP:D-galactose 1-phosphotransferase | ATP + Galactose => H+ + ADP + D-Galactose 1-phosphate | cytosol | 2.7.1.6 | NC_019729_1_317594_318505 | -
D-Ribose 1,5-phosphomutase | Ribose 1-phosphate <=> alpha-D-Ribose 5-phosphate | cytosol | 5.4.2.2, 2.7.5.1 | - | -
ATP:D-galactose 1-phosphotransferase | ATP + beta D-Galactose => H+ + ADP + D-Galactose 1-phosphate | cytosol | 2.7.1.6 | NC_019729_1_317594_318505 | -
ATP:D-galactose 1-phosphotransferase | ATP + alpha-D-Galactose => H+ + ADP + D-Galactose 1-phosphate | cytosol | 2.7.1.6 | NC_019729_1_317594_318505 | -

Genes: NC_019729_1_4256168_4257133, NC_019729_1_317594_318505

Subsystem: D-galactose degradation I (Leloir pathway)